One subsystem of Path2Models BMID000000140256, a genome-scale metabolic model of Streptococcus agalactiae serotype Ia (strain ATCC 27591 / A909 / CDC SS700): 1 reaction and 4 genes.
The model assigns no subsystems; reactions are grouped by the KEGG pathway of their KEGG reaction, so a group may be only a fragment of its pathway. Arrows are two-way because the pipeline did not curate directions.

- sedoheptulose 7-phosphate(2-) + 1-deoxy-1-imino-D-erythrose 4-phosphate ⇌ 3-amino-3-deoxy-D-fructose 6-phosphate + D-ribose 5-phosphate in the intracellular. sedoheptulose-7-phosphate:D-glyceraldehyde-3-phosphate glycolaldehydetransferase (EC 2.2.1.-, 2.2.1.1), encoded by SAK_0262 or SAK_0263 or SAK_0350 or SAK_1756.

Subsystem: Biosynthesis of ansamycins